Fructose and mannose metabolism in an organism or community that the file does not name
Subsystem of SRR9275332.asm1 (Gibbons-Lab/2021_microbiome_course_data), a genome-scale metabolic model of an organism or community that the file does not name. It holds 6 reactions and 5 genes.
The model file names no subsystems; reactions are grouped by the subsystem or pathway that their identifiers have in BiGG, VMH, KEGG or MetaCyc, so a group may be only a fragment of its pathway.

reaction | equation | compartment | EC | gene rule | PMID
A6PAG | ATP + D-Galactose => ADP + D-Galactose 6-phosphate + H+ | cytosol | - | k141_46_43 | -
A6PAG2 | ATP + Beta D-Galactose => ADP + D-Galactose 6-phosphate + H+ | cytosol | - | k141_46_43 | -
ABFPT2 | ATP + Beta-D-fructose => ADP + D-Fructose 6-phosphate + H+ | cytosol | - | - | -
FBA2: D Fructose 1 phosphate D glyceraldehyde 3 phosphate lyase | D-Fructose 1-phosphate <=> Dihydroxyacetone phosphate + D-Glyceraldehyde | cytosol | 4.1.2.13 | k141_46_161 | -
MAN1PT: Mannose 1 phosphate guanylyltransferase | GTP + H+ + D-Mannose 1-phosphate => GDP-D-mannose + Diphosphate | cytosol | 2.7.7.13 | k141_1_68 or k141_55_69 | -
SBTD_D2: D sorbitol dehydrogenase  D fructose producing | Nicotinamide adenine dinucleotide + D-Sorbitol => D-Fructose + H+ + Nicotinamide adenine dinucleotide - reduced | cytosol | 1.1.1.14, 1.1.1.15 | k141_57_6 | -

Genes: k141_46_43, k141_46_161, k141_1_68, k141_55_69, k141_57_6